Pathway: Metabolic pathways - Phyllobacterium sp. 628 (part 6 of 8)
KEGG pathway phyl01100
Organism: Phyllobacterium sp. 628 (Prokaryotes > Bacteria > Alphaproteobacteria > Phyllobacterium)
Genes are placed on KEGG's reference pathway by orthology. The organism may not use every step.

## Further reactions
2,5-Dichloro-4-oxohex-2-enedioate <=> 2,5-Dichloro-carboxymethylenebut-2-en-4-olide. 2,5-Dichloro-carboxymethylenebut-2-en-4-olide + H2O <=> 2,5-Dichloro-4-oxohex-2-enedioate (R06835, EC 3.1.1.45). Catalysed by carboxymethylenebutenolidase: HB779_18300.
L-Glutamate <=> L-Glutamine. L-Glutamine + H2O <=> L-Glutamate + Ammonia (R00256, EC 3.5.1.2, 6.3.5.5). Catalysed by glutaminase: HB779_16760; carbamoyl-phosphate synthase large subunit: carB; carbamoyl-phosphate synthase small subunit: carA; phosphoribosylformylglycinamidine synthase subunit PurQ / glutaminase: purQ.
L-Glutamate <=> D-Glutamate (R00260, EC 5.1.1.3). Catalysed by glutamate racemase: HB779_16800.
2-Oxoglutarate <=> L-Glutamate. 2 L-Glutamate + NADP+ <=> L-Glutamine + 2-Oxoglutarate + NADPH + H+ (R00114, EC 1.4.1.13). Catalysed by glutamate synthase (NADPH) large chain: gltB; glutamate synthase (NADPH) small chain: HB779_20310.
L-Glutamate <=> (S)-1-Pyrroline-5-carboxylate. (S)-1-Pyrroline-5-carboxylate + NAD+ + 2 H2O <=> L-Glutamate + NADH + H+ (R00707, EC 1.2.1.88). Catalysed by RHH-type transcriptional regulator, proline utilization regulon repressor / proline dehydrogenase / delta 1-pyrroline-5-carboxylate dehydrogenase: putA.
2-Oxoglutarate <=> L-Glutamate. L-Glutamate + NAD+ + H2O <=> 2-Oxoglutarate + Ammonia + NADH + H+ (R00243, EC 1.4.1.2). Catalysed by glutamate dehydrogenase: HB779_03535.
Glyoxylate <=> 2-Hydroxy-3-oxopropanoate. 2 Glyoxylate <=> 2-Hydroxy-3-oxopropanoate + CO2 (R00013, EC 4.1.1.47). Catalysed by tartronate-semialdehyde synthase: gcl (HB779_00450).
Glyoxylate <=> Glycolate. Glycolate + NADP+ <=> Glyoxylate + NADPH + H+ (R00465, EC 1.1.1.79). Catalysed by glyoxylate/hydroxypyruvate reductase: HB779_07650.
(4R)-4-Hydroxy-2-oxoglutarate <=> L-erythro-4-Hydroxyglutamate. L-erythro-4-Hydroxyglutamate + 2-Oxoglutarate <=> (4R)-4-Hydroxy-2-oxoglutarate + L-Glutamate (R05052, EC 2.6.1.1). Catalysed by aspartate aminotransferase: HB779_19100, HB779_20190.
L-erythro-4-Hydroxyglutamate <=> L-1-Pyrroline-3-hydroxy-5-carboxylate. L-1-Pyrroline-3-hydroxy-5-carboxylate + NAD+ + 2 H2O <=> L-erythro-4-Hydroxyglutamate + NADH + H+ (R04444, EC 1.2.1.88). Catalysed by RHH-type transcriptional regulator, proline utilization regulon repressor / proline dehydrogenase / delta 1-pyrroline-5-carboxylate dehydrogenase: putA.
L-erythro-4-Hydroxyglutamate <=> L-1-Pyrroline-3-hydroxy-5-carboxylate. L-1-Pyrroline-3-hydroxy-5-carboxylate + NADP+ + 2 H2O <=> L-erythro-4-Hydroxyglutamate + NADPH + H+ (R04445, EC 1.2.1.88). Catalysed by RHH-type transcriptional regulator, proline utilization regulon repressor / proline dehydrogenase / delta 1-pyrroline-5-carboxylate dehydrogenase: putA.
L-erythro-4-Hydroxyglutamate <=> L-4-Hydroxyglutamate semialdehyde. L-erythro-4-Hydroxyglutamate + NADH + H+ <=> L-4-Hydroxyglutamate semialdehyde + NAD+ + H2O (R05051, EC 1.2.1.88). Catalysed by RHH-type transcriptional regulator, proline utilization regulon repressor / proline dehydrogenase / delta 1-pyrroline-5-carboxylate dehydrogenase: putA.
(4R)-4-Hydroxy-2-oxoglutarate <=> L-erythro-4-Hydroxyglutamate. D-Aspartate + (4R)-4-Hydroxy-2-oxoglutarate <=> Oxaloacetate + L-erythro-4-Hydroxyglutamate (R05053, EC 2.6.1.21). Catalysed by D-alanine transaminase: HB779_13945.
Glyoxylate <=> Glycolate. Glycolate + Acceptor <=> Glyoxylate + Reduced acceptor (R00476, EC 1.1.99.14). Catalysed by glycolate dehydrogenase FAD-linked subunit: HB779_08675; glycolate dehydrogenase FAD-binding subunit: HB779_08685; glycolate dehydrogenase iron-sulfur subunit: glcF.
Pyridoxine <=> Pyridoxine phosphate. ATP + Pyridoxine <=> ADP + Pyridoxine phosphate (R01909, EC 2.7.1.35). Catalysed by pyridoxine kinase: pdxY (HB779_03560).
Hydroxypyruvate <=> 2-Hydroxy-3-oxopropanoate (R01394, EC 5.3.1.22). Catalysed by hydroxypyruvate isomerase: hyi (HB779_00445), HB779_20675.
Glycine <=> L-2-Amino-3-oxobutanoic acid. Acetyl-CoA + Glycine <=> CoA + L-2-Amino-3-oxobutanoic acid (R00371, EC 2.3.1.29). Catalysed by glycine C-acetyltransferase: HB779_00955.
Glycine <=> L-Threonine. L-Threonine <=> Glycine + Acetaldehyde (R00751, EC 4.1.2.48). Catalysed by threonine aldolase: HB779_20320.
L-Threonine <=> L-2-Amino-3-oxobutanoic acid. L-Threonine + NAD+ <=> L-2-Amino-3-oxobutanoic acid + NADH + H+ (R01465, EC 1.1.1.103). Catalysed by threonine 3-dehydrogenase: tdh (HB779_00960).
L-Aspartate <=> D-Aspartate (R00491, EC 5.1.1.13). Catalysed by aspartate racemase: HB779_19045.
Pyruvate <=> (S)-Lactate. (S)-Lactate + 2 Ferricytochrome c <=> Pyruvate + 2 Ferrocytochrome c + 2 H+ (R00196, EC 1.1.2.3). Catalysed by L-lactate dehydrogenase (cytochrome): HB779_02270, HB779_04470.
Acetaldehyde <=> Acetate. Acetaldehyde + NAD+ + H2O <=> Acetate + NADH + H+ (R00710, EC 1.2.1.3). Catalysed by aldehyde dehydrogenase (NAD+): HB779_08460, HB779_13025, HB779_13180, HB779_22625.
Phosphonoacetaldehyde <=> Phosphonoacetate. Phosphonoacetaldehyde + NAD+ + H2O <=> Phosphonoacetate + NADH + H+ (R04251, EC 1.2.1.-). Catalysed by phosphonoacetaldehyde dehydrogenase: phnY (HB779_25165).
Phosphonoacetate <=> Acetate. Phosphonoacetate + H2O <=> Acetate + Orthophosphate (R00318, EC 3.11.1.2). Catalysed by phosphonoacetate hydrolase: phnA (HB779_25170).
Methylphosphonate <=> alpha-D-Ribose 1-methylphosphonate 5-triphosphate. ATP + Methylphosphonate <=> alpha-D-Ribose 1-methylphosphonate 5-triphosphate + Adenine (R10185, EC 2.7.8.37). Catalysed by alpha-D-ribose 1-methylphosphonate 5-triphosphate synthase subunit PhnL: phnL (HB779_17555); alpha-D-ribose 1-methylphosphonate 5-triphosphate synthase subunit PhnI: HB779_17570; alpha-D-ribose 1-methylphosphonate 5-triphosphate synthase subunit PhnH: phnH (HB779_17575); alpha-D-ribose 1-methylphosphonate 5-triphosphate synthase subunit PhnG: phnG (HB779_17580).
alpha-D-Ribose 1-methylphosphonate 5-triphosphate <=> alpha-D-Ribose 1-methylphosphonate 5-phosphate. alpha-D-Ribose 1-methylphosphonate 5-triphosphate + H2O <=> alpha-D-Ribose 1-methylphosphonate 5-phosphate + Diphosphate (R10186, EC 3.6.1.63). Catalysed by alpha-D-ribose 1-methylphosphonate 5-triphosphate diphosphatase: HB779_17520.
alpha-D-Ribose 1-methylphosphonate 5-phosphate <=> alpha-D-Ribose 1,2-cyclic phosphate 5-phosphate. alpha-D-Ribose 1-methylphosphonate 5-phosphate + S-Adenosyl-L-methionine + Reduced acceptor <=> alpha-D-Ribose 1,2-cyclic phosphate 5-phosphate + Methane + L-Methionine + 5'-Deoxyadenosine + Acceptor (R10204, EC 4.7.1.1). Catalysed by alpha-D-ribose 1-methylphosphonate 5-phosphate C-P lyase: HB779_17565.
alpha-D-Ribose 1,2-cyclic phosphate 5-phosphate <=> D-Ribose 1,5-bisphosphate. alpha-D-Ribose 1,2-cyclic phosphate 5-phosphate + H2O <=> D-Ribose 1,5-bisphosphate (R10205, EC 3.1.4.55). Catalysed by phosphoribosyl 1,2-cyclic phosphate phosphodiesterase: HB779_14000.
D-Ribose 1,5-bisphosphate <=> 5-Phospho-alpha-D-ribose 1-diphosphate. D-Ribose 1,5-bisphosphate + ATP <=> 5-Phospho-alpha-D-ribose 1-diphosphate + ADP (R06836, EC 2.7.4.23). Catalysed by ribose 1,5-bisphosphokinase: phnN (HB779_09300), phnN (HB779_17515).
(S)-Lactate <=> Lactoyl-CoA. Lactoyl-CoA + Propanoate <=> (S)-Lactate + Propanoyl-CoA (R01449, EC 2.8.3.1). Catalysed by propionate CoA-transferase: HB779_05540.
Pyruvate <=> (R)-Lactate. (R)-Lactate + 2 Ferricytochrome c <=> Pyruvate + 2 Ferrocytochrome c + 2 H+ (R00197, EC 1.1.2.4). Catalysed by D-lactate dehydrogenase (cytochrome): HB779_18285.
Pyruvate <=> Acetyl-CoA. Pyruvate + CoA + NAD+ <=> Acetyl-CoA + CO2 + NADH + H+ (R00209, EC 1.2.1.104). Catalysed by pyruvate dehydrogenase E1 component subunit alpha: pdhA (HB779_13600); pyruvate dehydrogenase E1 component subunit beta: HB779_13605; dihydrolipoyl dehydrogenase: HB779_03920, lpdA; pyruvate dehydrogenase E2 component (dihydrolipoyllysine-residue acetyltransferase): HB779_13610.
Pyruvate <=> L-Cysteine. L-Cysteine + H2O <=> Hydrogen sulfide + Pyruvate + Ammonia (R00782, EC 4.4.1.13). Catalysed by cysteine-S-conjugate beta-lyase: HB779_12265.
L-Cystine <=> Thiocysteine. L-Cystine + H2O <=> Pyruvate + Ammonia + Thiocysteine (R02408, EC 4.4.1.13). Catalysed by cysteine-S-conjugate beta-lyase: HB779_12265.
L-Cysteate <=> 3-Sulfopyruvate. L-Cysteate + 2-Oxoglutarate <=> 3-Sulfopyruvate + L-Glutamate (R02433, EC 2.6.1.1). Catalysed by aspartate aminotransferase: HB779_19100, HB779_20190.
Pyruvate <=> D-Alanine. D-Alanine + 2-Oxoglutarate <=> Pyruvate + D-Glutamate (R01148, EC 2.6.1.21). Catalysed by D-alanine transaminase: HB779_13945.
D-Alanine <=> D-Alanyl-D-alanine. ATP + 2 D-Alanine <=> ADP + Orthophosphate + D-Alanyl-D-alanine (R01150, EC 6.3.2.4). Catalysed by D-alanine-D-alanine ligase: HB779_08110, HB779_18440.
Pyruvate <=> D-Alanine. D-Amino acid + Pyruvate <=> 2-Oxo acid + D-Alanine (R01344, EC 2.6.1.21). Catalysed by D-alanine transaminase: HB779_13945.
Pyruvate <=> Mercaptopyruvate. Mercaptopyruvate + Thioredoxin <=> Hydrogen sulfide + Pyruvate + Thioredoxin disulfide (R03105, EC 2.8.1.2). Catalysed by thiosulfate/3-mercaptopyruvate sulfurtransferase: sseA (HB779_16025).
3-Sulfinylpyruvate <=> 3-Sulfino-L-alanine. 3-Sulfino-L-alanine + 2-Oxoglutarate <=> 3-Sulfinylpyruvate + L-Glutamate (R02619, EC 2.6.1.1). Catalysed by aspartate aminotransferase: HB779_19100, HB779_20190.
L-Cysteine + [Enzyme]-cysteine <=> [Enzyme]-S-sulfanylcysteine. [Enzyme]-cysteine + L-Cysteine <=> [Enzyme]-S-sulfanylcysteine + L-Alanine (R07460, EC 2.8.1.7). Catalysed by cysteine desulfurase: HB779_14970.
Mercaptopyruvate <=> L-Cysteine. L-Cysteine + 2-Oxoglutarate <=> Mercaptopyruvate + Glutamate (R00896, EC 2.6.1.1). Catalysed by aspartate aminotransferase: HB779_19100, HB779_20190.
Phosphoenolpyruvate <=> Pyruvate. Nucleoside triphosphate + Pyruvate <=> NDP + Phosphoenolpyruvate (R02320, EC 2.7.1.40). Catalysed by pyruvate kinase: pyk.
Oxaloacetate <=> L-Aspartate. L-Aspartate + H2O + Oxygen <=> Oxaloacetate + Ammonia + Hydrogen peroxide (R00357, EC 1.4.3.16). Catalysed by L-aspartate oxidase: HB779_11625.
Glyoxylate <=> Glycolate. Glycolate + NAD+ <=> Glyoxylate + NADH + H+ (R00717, EC 1.1.1.26). Catalysed by glyoxylate reductase: HB779_07480.
2-Oxoglutarate <=> Succinyl-CoA. 2-Oxoglutarate + CoA + NAD+ <=> Succinyl-CoA + CO2 + NADH + H+ (R08549, EC 1.2.1.105). Catalysed by 2-oxoglutarate dehydrogenase E1 component: HB779_03945; dihydrolipoyl dehydrogenase: HB779_03920, lpdA; 2-oxoglutarate dehydrogenase E2 component (dihydrolipoamide succinyltransferase): odhB.
D-Glutamate <=> D-Glutamine. D-Glutamine + H2O <=> D-Glutamate + Ammonia (R01579, EC 3.5.1.2). Catalysed by glutaminase: HB779_16760; phosphoribosylformylglycinamidine synthase subunit PurQ / glutaminase: purQ.
Succinate semialdehyde <=> 2,4-Dihydroxyhept-2-enedioate. Succinate semialdehyde + Pyruvate <=> 2,4-Dihydroxyhept-2-enedioate (R01647, EC 4.1.2.52). Catalysed by 4-hydroxy-2-oxoheptanedioate aldolase: HB779_16665.
2-Hydroxy-6-oxoocta-2,4,7-trienoate <=> 3-Vinylcatechol. 3-Vinylcatechol + Oxygen <=> 2-Hydroxy-6-oxoocta-2,4,7-trienoate (R05404, EC 1.13.11.2). Catalysed by catechol 2,3-dioxygenase: HB779_16655.
2-Methylpropanoyl-CoA <=> 2-Methylprop-2-enoyl-CoA. 2-Methylpropanoyl-CoA + Acceptor <=> 2-Methylprop-2-enoyl-CoA + Reduced acceptor (R02661, EC 1.3.8.7). Catalysed by acyl-CoA dehydrogenase: HB779_00185, HB779_00560, HB779_13110.
2-Methylprop-2-enoyl-CoA <=> (S)-3-Hydroxyisobutyryl-CoA. 2-Methylprop-2-enoyl-CoA + H2O <=> (S)-3-Hydroxyisobutyryl-CoA (R04224, EC 4.2.1.17). Catalysed by enoyl-CoA hydratase: HB779_07545; 3-hydroxyacyl-CoA dehydrogenase / enoyl-CoA hydratase / 3-hydroxybutyryl-CoA epimerase: HB779_07995.
(S)-3-Hydroxyisobutyrate <=> (S)-Methylmalonate semialdehyde. (S)-3-Hydroxyisobutyrate + NAD+ <=> (S)-Methylmalonate semialdehyde + NADH + H+ (R05066, EC 1.1.1.31). Catalysed by 3-hydroxyisobutyrate dehydrogenase: HB779_17150, mmsB (HB779_17780), HB779_24615.
(S)-Methylmalonate semialdehyde <=> Propanoyl-CoA. (S)-Methylmalonate semialdehyde + CoA + NAD+ <=> Propanoyl-CoA + CO2 + NADH + H+ (R00935, EC 1.2.1.27). Catalysed by malonate-semialdehyde dehydrogenase (acetylating) / methylmalonate-semialdehyde dehydrogenase: HB779_03040.
(S)-Methylmalonate semialdehyde <=> Methylmalonate. (S)-Methylmalonate semialdehyde + NAD+ + H2O <=> Methylmalonate + NADH + H+ (R03869, EC 1.2.1.3). Catalysed by aldehyde dehydrogenase (NAD+): HB779_08460, HB779_13025, HB779_13180, HB779_22625.
(S)-Methylmalonate semialdehyde <=> L-3-Aminoisobutanoate. L-Alanine + (S)-Methylmalonate semialdehyde <=> Pyruvate + L-3-Aminoisobutanoate (R04187, EC 2.6.1.18). Catalysed by beta-alanine--pyruvate transaminase: HB779_00695, HB779_05195.
(S)-Methylmalonate semialdehyde <=> L-3-Aminoisobutanoate. L-3-Aminoisobutanoate + 2-Oxoglutarate <=> (S)-Methylmalonate semialdehyde + L-Glutamate (R04188, EC 2.6.1.22). Catalysed by 4-aminobutyrate aminotransferase / (S)-3-amino-2-methylpropionate transaminase / 5-aminovalerate transaminase: HB779_14125.
2-Methylpropanoyl-CoA <=> [Dihydrolipoyllysine-residue (2-methylpropanoyl)transferase] S-(2-methylpropanoyl)dihydrolipoyllysine. 2-Methylpropanoyl-CoA + Enzyme N6-(dihydrolipoyl)lysine <=> CoA + [Dihydrolipoyllysine-residue (2-methylpropanoyl)transferase] S-(2-methylpropanoyl)dihydrolipoyllysine (R02662, EC 2.3.1.168). Catalysed by 2-oxoisovalerate dehydrogenase E2 component (dihydrolipoyl transacylase): HB779_15045.
D-Phenylalanine <=> Phenylpyruvate. D-Phenylalanine + H2O + Quinone <=> Phenylpyruvate + Ammonia + Hydroquinone (R01374, EC 1.4.5.1). Catalysed by D-amino-acid dehydrogenase: HB779_05280, HB779_09030.
Phenylpyruvate <=> 2-Hydroxyphenylacetate. Phenylpyruvate + Oxygen <=> 2-Hydroxyphenylacetate + CO2 (R01372, EC 1.13.11.27). Catalysed by 4-hydroxyphenylpyruvate dioxygenase: hppD.
D-Phenylalanine <=> Phenylpyruvate. D-Phenylalanine + 2-Oxoglutarate <=> Phenylpyruvate + D-Glutamate (R01582, EC 2.6.1.21). Catalysed by D-alanine transaminase: HB779_13945.
2-Phenylacetamide <=> Phenylacetic acid. 2-Phenylacetamide + H2O <=> Phenylacetic acid + Ammonia (R02540, EC 3.5.1.4). Catalysed by amidase: HB779_20160.
3-Fumarylpyruvate <=> Fumarate + Pyruvate. 3-Fumarylpyruvate + H2O <=> Fumarate + Pyruvate (R01085, EC 3.7.1.20). Catalysed by fumarylpyruvate hydrolase: HB779_16575.
L-Phenylalanine <=> N-Acetyl-L-phenylalanine. Acetyl-CoA + L-Phenylalanine <=> CoA + N-Acetyl-L-phenylalanine (R00693, EC 2.3.1.53). Catalysed by L-phenylalanine/L-methionine N-acetyltransferase: HB779_16845.
L-Phenylalanine <=> L-Tyrosine. Tetrahydrobiopterin + L-Phenylalanine + Oxygen <=> Dihydrobiopterin + L-Tyrosine + H2O (R01795, EC 1.14.16.1). Catalysed by phenylalanine-4-hydroxylase: phhA (HB779_07195).
Itaconate <=> Itaconyl-CoA. ATP + Itaconate + CoA <=> ADP + Orthophosphate + Itaconyl-CoA (R02404, EC 6.2.1.5). Catalysed by succinyl-CoA synthetase alpha subunit: sucD; succinyl-CoA synthetase beta subunit: sucC.
Glycerone phosphate <=> Methylglyoxal. Glycerone phosphate <=> Methylglyoxal + Orthophosphate (R01016, EC 4.2.3.3). Catalysed by methylglyoxal synthase: HB779_04805.
2-Deoxy-5-keto-D-gluconic acid 6-phosphate <=> 2-Deoxy-5-keto-D-gluconic acid. 2-Deoxy-5-keto-D-gluconic acid + ATP <=> 2-Deoxy-5-keto-D-gluconic acid 6-phosphate + ADP (R05661, EC 2.7.1.92). Catalysed by 5-dehydro-2-deoxygluconokinase: iolC (HB779_19870).
D-Fructose 6-phosphate <=> D-Fructose 1,6-bisphosphate. Diphosphate + D-Fructose 6-phosphate <=> Orthophosphate + D-Fructose 1,6-bisphosphate (R00764, EC 2.7.1.90). Catalysed by ATP-dependent phosphofructokinase / diphosphate-dependent phosphofructokinase: HB779_24705.
D-Ribulose 5-phosphate <=> D-Ribulose. ATP + D-Ribulose <=> ADP + D-Ribulose 5-phosphate (R01526, EC 2.7.1.47). Catalysed by D-ribulokinase: HB779_06070; D-ribulokinase: HB779_22755.
D-Ribulose <=> Ribitol. Ribitol + NAD+ <=> D-Ribulose + NADH + H+ (R01895, EC 1.1.1.56). Catalysed by ribitol 2-dehydrogenase: HB779_22785.
GTP <=> GMP. GTP + H2O <=> GMP + Diphosphate (R00426, EC 3.6.1.9). Catalysed by nucleoside triphosphate diphosphatase: mazG.
GTP <=> Guanosine 3'-diphosphate 5'-triphosphate. ATP + GTP <=> AMP + Guanosine 3'-diphosphate 5'-triphosphate (R00429, EC 2.7.6.5). Catalysed by GTP diphosphokinase / guanosine-3',5'-bis(diphosphate) 3'-diphosphatase: HB779_11540.
Guanosine 3'-diphosphate 5'-triphosphate <=> Guanosine 3',5'-bis(diphosphate). Guanosine 3'-diphosphate 5'-triphosphate + H2O <=> Guanosine 3',5'-bis(diphosphate) + Orthophosphate (R03409, EC 3.6.1.11, 3.6.1.40). Catalysed by exopolyphosphatase / guanosine-5'-triphosphate,3'-diphosphate pyrophosphatase: HB779_09130, ppx (HB779_12315).
Guanosine 3',5'-bis(diphosphate) <=> GDP. Guanosine 3',5'-bis(diphosphate) + H2O <=> GDP + Diphosphate (R00336, EC 3.1.7.2). Catalysed by GTP diphosphokinase / guanosine-3',5'-bis(diphosphate) 3'-diphosphatase: HB779_11540.
GDP <=> GTP. GTP + Pyruvate <=> GDP + Phosphoenolpyruvate (R00430, EC 2.7.1.40). Catalysed by pyruvate kinase: pyk.
GTP <=> 3',5'-Cyclic GMP. GTP <=> 3',5'-Cyclic GMP + Diphosphate (R00434, EC 4.6.1.1). Catalysed by adenylate cyclase: HB779_01150, HB779_01225, HB779_01605, HB779_22355, HB779_22385, HB779_22580, HB779_22705.
Guanine <=> GMP. GMP + Diphosphate <=> Guanine + 5-Phospho-alpha-D-ribose 1-diphosphate (R01229, EC 2.4.2.22, 2.4.2.8). Catalysed by hypoxanthine phosphoribosyltransferase: hpt (HB779_01750); xanthine phosphoribosyltransferase: gpt (HB779_16145).
Xanthine <=> Xanthosine 5'-phosphate. Xanthosine 5'-phosphate + Diphosphate <=> Xanthine + 5-Phospho-alpha-D-ribose 1-diphosphate (R02142, EC 2.4.2.22, 2.4.2.8). Catalysed by hypoxanthine phosphoribosyltransferase: hpt; xanthine phosphoribosyltransferase: gpt.
Xanthosine 5'-phosphate <=> Xanthosine. Xanthosine 5'-phosphate + H2O <=> Xanthosine + Orthophosphate (R02719, EC 3.1.3.5). Catalysed by 5'/3'-nucleotidase: surE; 5'-nucleotidase / UDP-sugar diphosphatase: HB779_20260.
Xanthosine <=> Xanthine. Xanthosine + Orthophosphate <=> Xanthine + alpha-D-Ribose 1-phosphate (R02297, EC 2.4.2.1). Catalysed by purine-nucleoside phosphorylase: HB779_05795.
dGTP <=> dGMP. dGTP + H2O <=> dGMP + Diphosphate (R01855, EC 3.6.1.-). Catalysed by XTP/dITP diphosphohydrolase: rdgB (HB779_05055).
dGTP <=> Deoxyguanosine. dGTP + H2O <=> Deoxyguanosine + Triphosphate (R01856, EC 3.1.5.1). Catalysed by dGTPase: HB779_15705.
Deoxyguanosine <=> dGMP. dGMP + H2O <=> Deoxyguanosine + Orthophosphate (R01968, EC 3.1.3.5, 3.1.3.89). Catalysed by 5'/3'-nucleotidase: surE; 5'-nucleotidase: HB779_11665; 5'-nucleotidase / UDP-sugar diphosphatase: HB779_20260.
Deoxyguanosine <=> Guanine. Deoxyguanosine + Orthophosphate <=> Guanine + 2-Deoxy-D-ribose 1-phosphate (R01969, EC 2.4.2.1). Catalysed by purine-nucleoside phosphorylase: HB779_05795.
Dihydrofolate <=> Folate. Dihydrofolate + NAD+ <=> Folate + NADH + H+ (R02235, EC 1.5.1.3). Catalysed by dihydrofolate reductase: HB779_18230.
Folate <=> Tetrahydrofolate. Tetrahydrofolate + 2 NAD+ <=> Folate + 2 NADH + 2 H+ (R00937, EC 1.5.1.3). Catalysed by dihydrofolate reductase: HB779_18230.
Tetrahydrofolate <=> 10-Formyltetrahydrofolate. 10-Formyltetrahydrofolate + H2O <=> Formate + Tetrahydrofolate (R00944, EC 3.5.1.10). Catalysed by formyltetrahydrofolate deformylase: purU (HB779_02260), HB779_19930.
Folinic acid <=> 5,10-Methenyltetrahydrofolate. ATP + Folinic acid + H+ <=> ADP + Orthophosphate + 5,10-Methenyltetrahydrofolate (R02301, EC 6.3.3.2). Catalysed by 5-formyltetrahydrofolate cyclo-ligase: HB779_02550.
Tetrahydrofolate <=> 10-Formyltetrahydrofolate. L-Methionyl-tRNA + 10-Formyltetrahydrofolate <=> Tetrahydrofolate + N-Formylmethionyl-tRNA (R03940, EC 2.1.2.9). Catalysed by methionyl-tRNA formyltransferase: HB779_07255.
Tetrahydrofolate <=> 5,10-Methenyltetrahydrofolate. 5'-Phosphoribosylglycinamide + 5,10-Methenyltetrahydrofolate + H2O <=> 5'-Phosphoribosyl-N-formylglycinamide + Tetrahydrofolate (R04326, EC 2.1.2.2). Catalysed by phosphoribosylglycinamide formyltransferase 1: HB779_12065.
Folate <=> Tetrahydrofolate. Tetrahydrofolate + 2 NADP+ <=> Folate + 2 NADPH + 2 H+ (R00940, EC 1.5.1.3). Catalysed by dihydrofolate reductase: HB779_18230.
Dihydrofolate <=> Folate. Dihydrofolate + NADP+ <=> Folate + NADPH + H+ (R02236, EC 1.5.1.3). Catalysed by dihydrofolate reductase: HB779_18230.
L-Methionine <=> Methanethiol. O-Acetyl-L-homoserine + Methanethiol <=> L-Methionine + Acetate (R00651, EC 2.5.1.49). Catalysed by O-acetylhomoserine (thiol)-lyase: HB779_12680, HB779_18755.
Thiosulfate <=> Sulfite. Thiosulfate + Cyanide ion <=> Sulfite + Thiocyanate (R01931, EC 2.8.1.1). Catalysed by thiosulfate/3-mercaptopyruvate sulfurtransferase: sseA.
AMP <=> Adenine. AMP + H2O <=> Adenine + D-Ribose 5-phosphate (R00182, EC 3.2.2.4). Catalysed by AMP nucleosidase: HB779_11290.
Adenosine <=> Adenine. Adenosine + Orthophosphate <=> Adenine + alpha-D-Ribose 1-phosphate (R01561, EC 2.4.2.1). Catalysed by purine-nucleoside phosphorylase: HB779_05795; purine-nucleoside/S-methyl-5'-thioadenosine phosphorylase / adenosine deaminase: pgeF.
AMP <=> Adenine. AMP + Diphosphate <=> Adenine + 5-Phospho-alpha-D-ribose 1-diphosphate (R00190, EC 2.4.2.7). Catalysed by adenine phosphoribosyltransferase: HB779_19385.
ATP <=> AMP. ATP + H2O <=> AMP + Diphosphate (R00087, EC 3.6.1.9). Catalysed by nucleoside triphosphate diphosphatase: mazG.
ATP <=> 3',5'-Cyclic AMP. ATP <=> 3',5'-Cyclic AMP + Diphosphate (R00089, EC 4.6.1.1). Catalysed by adenylate cyclase: HB779_01150, HB779_01225, HB779_01605, HB779_22355, HB779_22385, HB779_22580, HB779_22705.
3',5'-Cyclic AMP <=> AMP. 3',5'-Cyclic AMP + H2O <=> AMP (R00191, EC 3.1.4.53). Catalysed by 3',5'-cyclic-AMP phosphodiesterase: HB779_23335.
dATP <=> dADP. dATP + Pyruvate <=> dADP + Phosphoenolpyruvate (R01138, EC 2.7.1.40). Catalysed by pyruvate kinase: pyk.
dADP <=> dAMP. ATP + dAMP <=> ADP + dADP (R01547, EC 2.7.4.3). Catalysed by adenylate kinase: HB779_14605.
dAMP <=> Deoxyadenosine. dAMP + H2O <=> Deoxyadenosine + Orthophosphate (R02088, EC 3.1.3.5, 3.1.3.89). Catalysed by 5'/3'-nucleotidase: surE; 5'-nucleotidase: HB779_11665; 5'-nucleotidase / UDP-sugar diphosphatase: HB779_20260.
Deoxyadenosine <=> Deoxyinosine. Deoxyadenosine + H2O <=> Deoxyinosine + Ammonia (R02556, EC 3.5.4.4). Catalysed by adenosine deaminase: HB779_05810.
Deoxyadenosine <=> Adenine. Deoxyadenosine + Orthophosphate <=> Adenine + 2-Deoxy-D-ribose 1-phosphate (R02557, EC 2.4.2.1). Catalysed by purine-nucleoside phosphorylase: HB779_05795.
Sulfite <=> Sulfate. Sulfite + Quinone + H2O <=> Sulfate + Hydroquinone (R11487, EC 1.8.5.6). Catalysed by sulfite dehydrogenase (quinone) subunit SoeA: HB779_17665; sulfite dehydrogenase (quinone) subunit SoeC: HB779_17655.
Dimethyl sulfone <=> Methanesulfonic acid. Dimethyl sulfone + 2 Reduced FMN + 2 Oxygen <=> Methanesulfonic acid + Formaldehyde + 2 FMN + 2 H2O (R10203, EC 1.14.14.35). Catalysed by dimethylsulfone monooxygenase: sfnG (HB779_23270).
Methanesulfonic acid <=> Sulfite. Methanesulfonic acid + Reduced FMN + Oxygen <=> FMN + Sulfite + H2O + Formaldehyde (R10206, EC 1.14.14.34, 1.14.14.5). Catalysed by FMN reductase: msuE (HB779_23275); alkanesulfonate monooxygenase: ssuD (HB779_03435), ssuD (HB779_24765).
L-Methionine <=> Methanethiol. L-Methionine + H2O <=> Methanethiol + Ammonia + 2-Oxobutanoate (R00654, EC 4.4.1.11). Catalysed by methionine-gamma-lyase: HB779_09985.
L-Methionine <=> L-Methionine S-oxide. L-Methionine + Thioredoxin disulfide + H2O <=> L-Methionine S-oxide + Thioredoxin (R02025, EC 1.8.4.14). Catalysed by L-methionine (R)-S-oxide reductase: HB779_11460.
Cob(II)yrinate a,c diamide <=> Cob(I)yrinate a,c diamide. 2 Cob(II)yrinate a,c diamide + Reduced FMN <=> 2 Cob(I)yrinate a,c diamide + FMN + 2 H+ (R05218, EC 1.16.8.-). Catalysed by cob(II)yrinic acid a,c-diamide reductase: HB779_16625.
Cob(I)yrinate a,c diamide <=> Adenosyl cobyrinate a,c diamide. Cob(I)yrinate a,c diamide + ATP <=> Adenosyl cobyrinate a,c diamide + Triphosphate (R05220, EC 2.5.1.17). Catalysed by cob(I)alamin adenosyltransferase: HB779_01675; cob(I)alamin adenosyltransferase: cobO.
1-(5'-Phosphoribosyl)-5-amino-4-imidazolecarboxamide <=> 5-Amino-4-imidazolecarboxyamide. 1-(5'-Phosphoribosyl)-5-amino-4-imidazolecarboxamide + Diphosphate <=> 5-Amino-4-imidazolecarboxyamide + 5-Phospho-alpha-D-ribose 1-diphosphate (R04378, EC 2.4.2.7). Catalysed by adenine phosphoribosyltransferase: HB779_19385.
Hypoxanthine <=> Adenine. Adenine + H2O <=> Hypoxanthine + Ammonia (R01244, EC 3.5.4.2). Catalysed by adenine deaminase: ade (HB779_16085).
Hypoxanthine <=> Deoxyinosine. Deoxyinosine + Orthophosphate <=> Hypoxanthine + 2-Deoxy-D-ribose 1-phosphate (R02748, EC 2.4.2.1). Catalysed by purine-nucleoside phosphorylase: HB779_05795.
IMP <=> Hypoxanthine. IMP + Diphosphate <=> Hypoxanthine + 5-Phospho-alpha-D-ribose 1-diphosphate (R01132, EC 2.4.2.8). Catalysed by hypoxanthine phosphoribosyltransferase: hpt.
Dimethylallyl diphosphate <=> tRNA containing 6-isopentenyladenosine. Dimethylallyl diphosphate + tRNA adenine <=> Diphosphate + tRNA containing 6-isopentenyladenosine (R01122, EC 2.5.1.75). Catalysed by tRNA dimethylallyltransferase: miaA (HB779_18200).
3-Methyl-2-oxobutanoic acid <=> [Dihydrolipoyllysine-residue (2-methylpropanoyl)transferase] S-(2-methylpropanoyl)dihydrolipoyllysine. 3-Methyl-2-oxobutanoic acid + Enzyme N6-(lipoyl)lysine <=> [Dihydrolipoyllysine-residue (2-methylpropanoyl)transferase] S-(2-methylpropanoyl)dihydrolipoyllysine + CO2 (R01701, EC 1.2.4.4). Catalysed by 2-oxoisovalerate dehydrogenase E1 component subunit alpha: HB779_15055; 2-oxoisovalerate dehydrogenase E1 component subunit beta: HB779_15050.
2-Oxobutanoate <=> 2-(alpha-Hydroxypropyl)thiamine diphosphate. 2-Oxobutanoate + Thiamin diphosphate <=> 2-(alpha-Hydroxypropyl)thiamine diphosphate + CO2 (R10996, EC 1.2.4.4). Catalysed by 2-oxoisovalerate dehydrogenase E1 component subunit alpha: HB779_15055; 2-oxoisovalerate dehydrogenase E1 component subunit beta: HB779_15050.
2-(alpha-Hydroxypropyl)thiamine diphosphate <=> Enzyme N6-(S-propyldihydrolipoyl)lysine. 2-(alpha-Hydroxypropyl)thiamine diphosphate + Enzyme N6-(lipoyl)lysine <=> Enzyme N6-(S-propyldihydrolipoyl)lysine + Thiamin diphosphate (R10997, EC 1.2.4.4). Catalysed by 2-oxoisovalerate dehydrogenase E1 component subunit alpha: HB779_15055; 2-oxoisovalerate dehydrogenase E1 component subunit beta: HB779_15050.
(S)-3-Methyl-2-oxopentanoic acid <=> [Dihydrolipoyllysine-residue (2-methylpropanoyl)transferase] S-(2-methylbutanoyl)dihydrolipoyllysine. (S)-3-Methyl-2-oxopentanoic acid + Enzyme N6-(lipoyl)lysine <=> [Dihydrolipoyllysine-residue (2-methylpropanoyl)transferase] S-(2-methylbutanoyl)dihydrolipoyllysine + CO2 (R04225, EC 1.2.4.4). Catalysed by 2-oxoisovalerate dehydrogenase E1 component subunit alpha: HB779_15055; 2-oxoisovalerate dehydrogenase E1 component subunit beta: HB779_15050.
(S)-2-Methylbutanoyl-CoA <=> [Dihydrolipoyllysine-residue (2-methylpropanoyl)transferase] S-(2-methylbutanoyl)dihydrolipoyllysine. (S)-2-Methylbutanoyl-CoA + Enzyme N6-(dihydrolipoyl)lysine <=> CoA + [Dihydrolipoyllysine-residue (2-methylpropanoyl)transferase] S-(2-methylbutanoyl)dihydrolipoyllysine (R03174, EC 2.3.1.168). Catalysed by 2-oxoisovalerate dehydrogenase E2 component (dihydrolipoyl transacylase): HB779_15045.
alpha-D-Glucose <=> D-Fructose (R00878, EC 5.3.1.5). Catalysed by xylose isomerase: xylA (HB779_06265).
D-Fructose <=> D-Fructose 6-phosphate. ATP + D-Fructose <=> ADP + D-Fructose 6-phosphate (R00760, EC 2.7.1.4). Catalysed by fructokinase: HB779_23800.
D-Fructose 1-phosphate <=> Glycerone phosphate. D-Fructose 1-phosphate <=> Glycerone phosphate + D-Glyceraldehyde (R02568, EC 4.1.2.13). Catalysed by fructose-bisphosphate aldolase, class I: HB779_02805.
D-Mannose <=> D-Mannose 6-phosphate. Protein N(pi)-phospho-L-histidine + D-Mannose <=> Protein histidine + D-Mannose 6-phosphate (R02630, EC 2.7.1.191). Catalysed by mannose PTS system EIIA component: HB779_04460.
alpha-D-Glucose <=> beta-D-Glucose (R01602, EC 5.1.3.3). Catalysed by aldose 1-epimerase: HB779_00805, HB779_17610.
beta-D-Glucose <=> beta-D-Glucose 6-phosphate. ATP + beta-D-Glucose <=> ADP + beta-D-Glucose 6-phosphate (R01600, EC 2.7.1.2). Catalysed by glucokinase: HB779_04800.
CTP <=> CMP. CTP + H2O <=> CMP + Diphosphate (R00515, EC 3.6.1.9). Catalysed by nucleoside triphosphate diphosphatase: mazG.
CMP <=> Cytidine. CMP + H2O <=> Cytidine + Orthophosphate (R00511, EC 3.1.3.5). Catalysed by 5'/3'-nucleotidase: surE; 5'-nucleotidase / UDP-sugar diphosphatase: HB779_20260.
Cytidine <=> Uridine. Cytidine + H2O <=> Uridine + Ammonia (R01878, EC 3.5.4.5). Catalysed by cytidine deaminase: HB779_05790.
Uracil <=> Cytosine. Cytosine + H2O <=> Uracil + Ammonia (R00974, EC 3.5.4.1). Catalysed by cytosine/creatinine deaminase: HB779_22555.
Uracil <=> Pseudouridine 5'-phosphate. Uracil + D-Ribose 5-phosphate <=> Pseudouridine 5'-phosphate + H2O (R01055, EC 4.2.1.70). Catalysed by pseudouridylate synthase: HB779_16835.
CDP <=> CMP. ATP + CMP <=> ADP + CDP (R00512, EC 2.7.4.25). Catalysed by CMP/dCMP kinase: HB779_04880.
dCTP <=> dUTP. dCTP + H2O <=> dUTP + Ammonia (R02325, EC 3.5.4.13). Catalysed by dCTP deaminase: HB779_08080.
dUDP <=> dUMP. ATP + dUMP <=> ADP + dUDP (R02098, EC 2.7.4.9). Catalysed by dTMP kinase: HB779_14020.
(S)-5-Amino-3-oxohexanoic acid <=> L-3-Aminobutyryl-CoA. (S)-5-Amino-3-oxohexanoic acid + Acetyl-CoA <=> L-3-Aminobutyryl-CoA + Acetoacetate (R10564, EC 2.3.1.247). Catalysed by 3-keto-5-aminohexanoate cleavage enzyme: HB779_22985.
D-Lysine <=> 6-Amino-2-oxohexanoate. D-Lysine + 2-Oxo acid <=> 6-Amino-2-oxohexanoate + D-Amino acid (R02851, EC 2.6.1.21). Catalysed by D-alanine transaminase: HB779_13945.
L-Serine <=> 5,10-Methylenetetrahydromethanopterin. L-Serine + 5,6,7,8-Tetrahydromethanopterin <=> 5,10-Methylenetetrahydromethanopterin + Glycine + H2O (R09099, EC 2.1.2.1). Catalysed by glycine hydroxymethyltransferase: HB779_12405.
D-Glycerate <=> 2-Hydroxy-3-oxopropanoate. D-Glycerate + NAD+ <=> 2-Hydroxy-3-oxopropanoate + NADH + H+ (R01745, EC 1.1.1.60). Catalysed by 2-hydroxy-3-oxopropionate reductase: HB779_00440, HB779_20570.
